One subsystem of AGORA2 Salmonella enterica subsp enterica serovar Enteritidis str 642044 4 1, a genome-scale metabolic model of Salmonella enterica subsp enterica serovar Enteritidis str 642044 4 1, version 2.01: 4 reactions and 9 genes.

- Geranyl diphosphate + H2O <=> (3R)-Linalool + Diphosphate in the cytosol. geranyl-diphosphate diphosphate-lyase [(3R)-linalool-forming], encoded by SEEE4441_RS36545 or WP_000424187.1.
- H2O + NAD+ + trans-Citral <=> Geranic acid + 2 H+ + NADH in the cytosol. geranial:NAD+ oxidoreductase, encoded by WP_001289141.1 or WP_000799940.1 or SEEE4441_RS30090.
- 3-Hydroxy-5-methylhex-4-enoyl-CoA + NAD+ <=> 5-Methyl-3-oxo-4-hexenoyl-CoA + H+ + NADH in the cytosol. 3-hydroxy-5-methylhex-4-enoyl-CoA:NAD+ oxidoreductase, encoded by SEEE4441_RS26065 or SEEE4441_RS25865.
- 3-Hydroxy-3-(4-methylpent-3-en-1-yl)glutaryl-CoA <=> 7-Methyl-3-oxo-6-octenoyl-CoA + Acetate in the cytosol. 3-hydroxy-3-(4-methylpent-3-en-1-yl)glutaryl-CoA acetate-lyase, encoded by SEEE4441_RS40295 or WP_001029665.1.

Genes: SEEE4441_RS36545, WP_000424187.1, WP_001289141.1, WP_000799940.1, SEEE4441_RS30090, SEEE4441_RS26065, SEEE4441_RS25865, SEEE4441_RS40295, WP_001029665.1

Subsystem: Geraniol degradation